Drug metabolism - cytochrome P450 in Gardnerella vaginalis
Subsystem of 2702.154 (emmamglass/Gardnerella_Pangenome), a genome-scale metabolic model of Gardnerella vaginalis. It holds 4 reactions and 2 genes.
The model file names no subsystems; reactions are grouped by the subsystem or pathway that their identifiers have in BiGG, VMH, KEGG or MetaCyc, so a group may be only a fragment of its pathway.
The model names genes by KEGG entries, such as gvg:HMPREF0421_20841. These are probably homologs, not this organism's own genes.

reaction | equation | compartment | EC | gene rule | PMID
rxn11834_c: 2-phenyl-1,3-propanediol monocarbamate:NAD+ oxidoreductase | 2-Phenyl-1,3-propanediol monocarbamate + NAD <-> 3-Carbamoyl-2-phenylpropionaldehyde + NADH + H+ | cytosol | 1.1.1.1 | gvg:HMPREF0421_20841 | -
rxn11838_c: 4-hydroxy-5-phenyltetrahydro-1,3-oxazin-2-one:NAD+ oxidoreductase | 4-Hydroxy-5-phenyltetrahydro-1,3-oxazin-2-one + NAD -> 5-Phenyl-1,3-oxazinane-2,4-dione + NADH + H+ | cytosol | 1.1.1.1 | gvg:HMPREF0421_20841 | -
rxn11809_c: alcophosphamide:NAD+ oxidoreductase | Aldophosphamide + NADH + H+ <-> Alcophosphamide + NAD | cytosol | 1.1.1.1 | gvg:HMPREF0421_20841 | -
rxn11808_c: 4-Glutathionyl Cyclophosphamide Hydrolase | GSH + Aldophosphamide <-> 4-Glutathionyl cyclophosphamide + H2O | cytosol | 2.5.1.18 | abs:AZOBR_p1130155 | -

Genes: gvg:HMPREF0421_20841, abs:AZOBR_p1130155